AGORA2 Escherichia coli KTE228: ROS detoxification
Organism: Escherichia coli KTE228
3 reactions and 9 genes.

reaction | equation | compartment | EC | gene rule | PMID
SPODM: Superoxide Dismutase | 2 H+ + 2 superoxide => Hydrogen peroxide + O2 | cytosol | 1.15.1.1 | A17U_RS08650 or (A17U_RS20475 or WP_000007283.1) or A17U_RS20525 or WP_001296937.1 | -
THIORDXi: hydrogen peroxide reductase (thioredoxin) | Hydrogen peroxide + Reduced thioredoxin => 2 H2O + Oxidized thioredoxin | cytosol | 1.11.1.7 | WP_001267176.1 or A17U_RS09265 | -
r0010: Hydrogen-Peroxide:Hydrogen-Peroxide Oxidoreductase Ec:1.11.1.6 | 2 Hydrogen peroxide => 2 H2O + O2 | cytosol | 1.11.1.6 | (A17U_RS08470 or A17U_RS20100) or (A17U_RS20100 or A17U_RS08470) | -